One subsystem of AGORA2 Acinetobacter baumannii 6013150, a genome-scale metabolic model of Acinetobacter baumannii 6013150, version 2.01: 3 reactions and 2 genes.

1. nitric oxide dioxygenase, EC 1.14.12.17
   NADH + 2 Nitric oxide + 2 O2 -> H+ + NAD+ + 2 Nitrate  (cytosol)
   Genes: Acinetobacter_baumannii_6013150__.RAST.CDS.2118

2. nitric oxide dioxygenase, EC 1.14.12.17
   NADPH + 2 Nitric oxide + 2 O2 -> H+ + NADP+ + 2 Nitrate  (cytosol)
   Genes: Acinetobacter_baumannii_6013150__.RAST.CDS.2118

3. Ureidoglycolate hydrolase, EC 3.5.3.19
   H2O + 2 H+ + (-)-Ureidoglycolate -> CO2 + glyoxylate + 2 Ammonium  (cytosol)
   Genes: Acinetobacter_baumannii_6013150__.RAST.CDS.84

Genes: Acinetobacter_baumannii_6013150__.RAST.CDS.2118, Acinetobacter_baumannii_6013150__.RAST.CDS.84

Subsystem: Nitrogen metabolism